Peptidoglycan biosynthesis in Desulfovibrio desulfuricans (strain G20)
Subsystem of Path2Models BMID000000140766, a genome-scale metabolic model of Desulfovibrio desulfuricans (strain G20). It holds 14 reactions and 24 genes.
The model assigns no subsystems; reactions are grouped by the KEGG pathway of their KEGG reaction, so a group may be only a fragment of its pathway. Arrows are two-way because the pipeline did not curate directions.

1. UDP-N-acetylmuramoyl-L-alanyl-D-glutamyl-meso-2,6-diaminoheptanedioate:D-alanyl-D-alanine ligase(ADP-forming) (MNXR5251_i), EC 6.3.2.10, 6.3.2.15
   H(+) + UDP-N-acetylmuramoyl-L-alanyl-D-glutamyl-6-carboxy-L-lysyl-D-alanyl-D-alanine + ADP + phosphate <=> UDP-N-acetylmuramoyl-L-alanyl-D-gamma-glutamyl-meso-2,6-diaminoheptanedioate(4-) + ATP + D-alanyl-D-alanine  (intracellular)
   Genes: Dde_1038 or MetaCyc_GH1L_899_MONOMER

2. D-alanine:D-alanine ligase (ADP-forming) (MNXR614_i), EC 6.3.2.4
   H(+) + D-alanyl-D-alanine + ADP + phosphate <=> 2 D-alanine zwitterion + ATP  (intracellular)
   Genes: Dde_0366 or Dde_3042 or Dde_3043 or MetaCyc_GH1L_2716_MONOMER or MetaCyc_GH1L_308_MONOMER or MetaCyc_GH1L_2715_MONOMER

3. UDP-N-acetylmuramoyl-L-alanyl-D-glutamyl-L-lysine:alanyl-D-alanine ligase (ADP-forming) (MNXR56012_i), EC 6.3.2.10
   H(+) + ADP + UDP-N-acetyl-alpha-D-muramoyl-L-alanyl-gamma-D-glutamyl-L-lysyl-D-alanyl-D-alanine + phosphate <=> ATP + D-alanyl-D-alanine + UDP-N-acetylmuramoyl-L-alanyl-D-gamma-glutamyl-L-lysine(3-)  (intracellular)
   Genes: Dde_1038

4. UDP-N-acetylmuramoyl-L-alanyl-D-glutamate:(L)-meso-2,6-diaminoheptanedioate gamma-ligase (ADP-forming) (MNXR5186_i), EC 6.3.2.13
   H(+) + UDP-N-acetylmuramoyl-L-alanyl-D-gamma-glutamyl-meso-2,6-diaminoheptanedioate(4-) + ADP + phosphate <=> ATP + meso-2,6-diaminopimelic acid dizwitterion + UDP-N-acetylmuramoyl-L-alanyl-D-glutamate(4-)  (intracellular)
   Genes: Dde_1037 or MetaCyc_GH1L_898_MONOMER

5. UDP-N-acetylmuramoyl-L-alanine:D-glutamate ligase(ADP-forming) (MNXR5205_i), EC 6.3.2.9
   H(+) + ADP + phosphate + UDP-N-acetylmuramoyl-L-alanyl-D-glutamate(4-) <=> UDP-N-acetylmuramoyl-L-alaninate(3-) + ATP + D-glutamate  (intracellular)
   Genes: Dde_1040 or MetaCyc_GH1L_901_MONOMER

6. UDP-N-acetylmuramate:L-alanine ligase (ADP-forming) (MNXR55986_i), EC 6.3.2.8
   H(+) + UDP-N-acetylmuramoyl-L-alaninate(3-) + ADP + phosphate <=> ATP + L-alanine zwitterion + UDP-N-acetyl-alpha-D-muramate  (intracellular)
   Genes: Dde_1043 or MetaCyc_GH1L_904_MONOMER

7. UDP-N-acetylmuramate:NADP+ oxidoreductase (MNXR56251_i), EC 1.1.1.158
   H(+) + NADH(2-) + UDP-N-acetyl-3-O-(1-carboxylatovinyl)-alpha-D-glucosamine <=> UDP-N-acetyl-alpha-D-muramate + NAD(+)  (intracellular)
   Genes: Dde_1044

8. UDP-N-acetylmuramate:NADP+ oxidoreductase (MNXR55988_i), EC 1.1.1.158
   H(+) + UDP-N-acetyl-3-O-(1-carboxylatovinyl)-alpha-D-glucosamine + NADPH <=> NADP(+) + UDP-N-acetyl-alpha-D-muramate  (intracellular)
   Genes: Dde_1044 or MetaCyc_GH1L_905_MONOMER

9. undecaprenyl-diphosphate phosphohydrolase (MNXR56541_i), EC 3.6.1.27
   H2O + Undecaprenyl diphosphate <=> H(+) + ditrans,octacis-undecaprenyl phosphate + phosphate  (intracellular)
   Genes: Dde_1946 or MetaCyc_GH1L_1734_MONOMER

10. UDPMurAc(oyl-L-Ala-D-gamma-Glu-L-Lys-D-Ala-D-Ala):undecaprenyl-phosphate phospho-N-acetylmuramoyl-pentapeptide-transferase (MNXR59903_i), EC 2.7.8.13
   undecaprenyldiphosphonato-N-acetylmuramoyl-L-alanyl-D-gamma-glutamyl-L-lysyl-D-alanyl-D-alanine + UMP(2-) <=> UDP-N-acetyl-alpha-D-muramoyl-L-alanyl-gamma-D-glutamyl-L-lysyl-D-alanyl-D-alanine + ditrans,octacis-undecaprenyl phosphate  (intracellular)
   Genes: Dde_1039

11. UDP-N-acetylmuramoyl-L-alanyl-gamma-D-glutamyl-meso-2,6-diaminopimeloyl-D-alanyl-D-alanine:undecaprenyl-phosphate phospho-N-acetylmuramoyl-pentapeptide-transferase (MNXR36199_i), EC 2.7.8.13
   UDP-N-acetylmuramoyl-L-alanyl-D-glutamyl-6-carboxy-L-lysyl-D-alanyl-D-alanine + ditrans,octacis-undecaprenyl phosphate <=> N-acetylmuramoyl-L-alanyl-D-glutamyl-meso-2,6-diaminopimelyl-D-alanyl-D-alanine-diphosphoundecaprenol + UMP(2-)  (intracellular)
   Genes: Dde_1039 or MetaCyc_GH1L_900_MONOMER

12. UDP-N-acetyl-D-glucosamine:undecaprenyl-diphospho-N-acetylmuramoyl-L-alanyl-gamma-D-glutamyl-meso-2,6-diaminopimeloyl-D-alanyl-D-alanine 4-beta-N-acetylglucosaminlytransferase (MNXR55985_i), EC 2.4.1.227
   H(+) + N-acetylmuramoyl-L-alanyl-D-glutamyl-meso-2,6-diaminopimelyl-D-alanyl-D-alanine-diphosphoundecaprenyl-N-acetylglucosamine + UDP <=> N-acetylmuramoyl-L-alanyl-D-glutamyl-meso-2,6-diaminopimelyl-D-alanyl-D-alanine-diphosphoundecaprenol + UDP-N-acetyl-alpha-D-glucosamine(2-)  (intracellular)
   Genes: Dde_1042 or MetaCyc_GH1L_903_MONOMER

13. Phosphoenolpyruvate:UDP-N-acetyl-D-glucosamine 1-carboxyvinyl-transferase (MNXR55980_i), EC 2.5.1.7
   UDP-N-acetyl-alpha-D-glucosamine(2-) + phosphoenolpyruvate <=> UDP-N-acetyl-3-O-(1-carboxylatovinyl)-alpha-D-glucosamine + phosphate  (intracellular)
   Genes: Dde_0546 or MetaCyc_GH1L_467_MONOMER

14. UDP-N-acetyl-D-glucosamine:N-acetyl-alpha-D-muramyl(oyl-L-Ala-gamma-D-Glu-L-Lys-D-Ala-D-Ala)-diphosphoundecaprenol 4-beta-N-acetylglucosaminlytransferase (MNXR55984_i), EC 2.4.1.227
   H(+) + undecaprenyldiphosphonato-N-acetyl-(N-acetylglucosaminyl)muramoyl-L-alanyl-gamma-D-glutamyl-L-lysyl-D-alanyl-D-alanine + UDP <=> undecaprenyldiphosphonato-N-acetylmuramoyl-L-alanyl-D-gamma-glutamyl-L-lysyl-D-alanyl-D-alanine + UDP-N-acetyl-alpha-D-glucosamine(2-)  (intracellular)
   Genes: Dde_1042 or MetaCyc_GH1L_903_MONOMER